Biosynthesis of nucleotide sugars - Halobacillus litoralis
KEGG pathway hli01250
Organism: Halobacillus litoralis (Prokaryotes > Bacteria > Bacilli > Halobacillus)
Genes are placed on KEGG's reference pathway by orthology. The organism may not use every step.
Class: Pathway map

[UDP-MurNAc biosynthesis, Fru-6P => UDP-MurNAc (module M00995, complete in this genome)]
Step 1: D-Fructose 6-phosphate => D-Glucosamine 6-phosphate. L-Glutamine + D-Fructose 6-phosphate <=> L-Glutamate + D-Glucosamine 6-phosphate (R00768, EC 2.6.1.16). Catalysed by glutamine---fructose-6-phosphate transaminase (isomerizing): glmS (HLI_10560).
Step 2: D-Glucosamine 6-phosphate => alpha-D-Glucosamine 1-phosphate. alpha-D-Glucosamine 1-phosphate <=> D-Glucosamine 6-phosphate (R02060, EC 5.4.2.10). Catalysed by phosphoglucosamine mutase: HLI_10565.
Step 3: alpha-D-Glucosamine 1-phosphate => N-Acetyl-alpha-D-glucosamine 1-phosphate. Acetyl-CoA + alpha-D-Glucosamine 1-phosphate <=> CoA + N-Acetyl-alpha-D-glucosamine 1-phosphate (R05332, EC 2.3.1.157). Catalysed by bifunctional UDP-N-acetylglucosamine pyrophosphorylase / glucosamine-1-phosphate N-acetyltransferase: glmU (HLI_11280).
Step 4: N-Acetyl-alpha-D-glucosamine 1-phosphate => UDP-N-acetyl-alpha-D-glucosamine. UTP + N-Acetyl-alpha-D-glucosamine 1-phosphate <=> Diphosphate + UDP-N-acetyl-alpha-D-glucosamine (R00416, EC 2.7.7.23). Catalysed by bifunctional UDP-N-acetylglucosamine pyrophosphorylase / glucosamine-1-phosphate N-acetyltransferase: glmU.
Step 5: UDP-N-acetyl-alpha-D-glucosamine => UDP-N-acetyl-3-(1-carboxyvinyl)-D-glucosamine. Phosphoenolpyruvate + UDP-N-acetyl-alpha-D-glucosamine <=> UDP-N-acetyl-3-(1-carboxyvinyl)-D-glucosamine + Orthophosphate (R00660, EC 2.5.1.7). Catalysed by UDP-N-acetylglucosamine 1-carboxyvinyltransferase: HLI_14345, murA (HLI_14515).
Step 6: UDP-N-acetyl-3-(1-carboxyvinyl)-D-glucosamine => UDP-N-acetylmuramate. UDP-N-acetylmuramate + NAD+ <=> UDP-N-acetyl-3-(1-carboxyvinyl)-D-glucosamine + NADH + H+ (R03191, EC 1.3.1.98). Catalysed by UDP-N-acetylmuramate dehydrogenase: HLI_17005. Alternatively: UDP-N-acetylmuramate + NADP+ <=> UDP-N-acetyl-3-(1-carboxyvinyl)-D-glucosamine + NADPH + H+ (R03192, EC 1.3.1.98). Catalysed by UDP-N-acetylmuramate dehydrogenase: HLI_17005.

[UDP-Glc biosynthesis, Glc => UDP-Glc (module M00549, complete in this genome)]
Step 1: alpha-D-Glucose => alpha-D-Glucose 6-phosphate. ATP + alpha-D-Glucose <=> ADP + alpha-D-Glucose 6-phosphate (R01786, EC 2.7.1.2). Catalysed by glucokinase: HLI_14765, HLI_19250.
Step 2: alpha-D-Glucose 6-phosphate => D-Glucose 1-phosphate. D-Glucose 1-phosphate <=> alpha-D-Glucose 6-phosphate (R00959, EC 5.4.2.2). Catalysed by phosphoglucomutase: HLI_14945.
Step 3: D-Glucose 1-phosphate => UDP-glucose. UTP + D-Glucose 1-phosphate <=> Diphosphate + UDP-glucose (R00289, EC 2.7.7.9). Catalysed by UTP--glucose-1-phosphate uridylyltransferase: galU (HLI_15750).

[UDP-ManNAcA biosynthesis, UDP-GlcNAc => UDP-ManNAcA (module M01014, complete in this genome)]
Step 1: UDP-N-acetyl-alpha-D-glucosamine <=> UDP-N-acetyl-D-mannosamine (R00420, EC 5.1.3.14). Catalysed by UDP-N-acetylglucosamine 2-epimerase (non-hydrolysing): HLI_14445.
Step 2: UDP-N-acetyl-D-mannosamine => UDP-N-acetyl-D-mannosaminouronate. UDP-N-acetyl-D-mannosamine + 2 NAD+ + H2O <=> UDP-N-acetyl-D-mannosaminouronate + 2 NADH + 2 H+ (R03317, EC 1.1.1.336). Catalysed by UDP-N-acetyl-D-mannosaminuronic acid dehydrogenase: HLI_15000.

[UDP-GalNAcA biosynthesis, UDP-GlcNAc => UDP-GalNAcA (module M01036, partly present)]
Step 1: UDP-N-acetyl-alpha-D-glucosamine => UDP-N-acetyl-2-amino-2-deoxy-D-glucuronate. UDP-N-acetyl-alpha-D-glucosamine + 2 NAD+ + H2O <=> UDP-N-acetyl-2-amino-2-deoxy-D-glucuronate + 2 NADH + 2 H+ (R00421, EC 1.1.1.136). Catalysed by UDP-N-acetyl-D-glucosamine/UDP-N-acetyl-D-galactosamine dehydrogenase: HLI_15175.
Step 2: UDP-N-acetyl-2-amino-2-deoxy-D-glucuronate <=> UDP-N-acetyl-D-galactosaminuronic acid. Reaction R08706. No gene is listed for this step.
Step 3: From the substrate of step 1: UDP-N-acetyl-alpha-D-glucosamine <=> UDP-N-acetyl-D-galactosamine. Reaction R00418. No gene is listed for this step.
Step 4: UDP-N-acetyl-D-galactosamine => UDP-N-acetyl-D-galactosaminuronic acid. UDP-N-acetyl-D-galactosamine + 2 NAD+ + H2O <=> UDP-N-acetyl-D-galactosaminuronic acid + 2 NADH + 2 H+ (R06894, EC 1.1.1.-). Catalysed by UDP-N-acetyl-D-glucosamine/UDP-N-acetyl-D-galactosamine dehydrogenase: HLI_15175.

[Further reactions]
* UDP-N-acetyl-alpha-D-glucosamine => UDP-2-acetamido-4-dehydro-2,6-dideoxyglucose. UDP-N-acetyl-alpha-D-glucosamine <=> UDP-2-acetamido-4-dehydro-2,6-dideoxyglucose + H2O (R10266, EC 4.2.1.135). Catalysed by UDP-N-acetylglucosamine 4,6-dehydratase: HLI_15165.
* N-Acetyl-D-mannosamine 6-phosphate => N-Acetylneuraminate 9-phosphate. N-Acetylneuraminate 9-phosphate + Orthophosphate <=> N-Acetyl-D-mannosamine 6-phosphate + Phosphoenolpyruvate + H2O (R04435, EC 2.5.1.56, 2.5.1.57). Catalysed by sialic acid synthase: HLI_08585.
* D-Fructose 6-phosphate <=> D-Mannose 6-phosphate. D-Mannose 6-phosphate <=> D-Fructose 6-phosphate (R00772, EC 5.3.1.8). Catalysed by mannose-6-phosphate isomerase: manA (HLI_14940).
* D-Mannose 6-phosphate => 3-Deoxy-D-glycero-D-galacto-non-2-ulopyranosonate 9-phosphate. Phosphoenolpyruvate + D-Mannose 6-phosphate + H2O <=> 3-Deoxy-D-glycero-D-galacto-non-2-ulopyranosonate 9-phosphate + Orthophosphate (R11439, EC 2.5.1.132). Catalysed by sialic acid synthase: HLI_08585.
* UDP-glucuronate <=> UDP-D-galacturonate (R01385, EC 5.1.3.6). Catalysed by UDP-glucuronate 4-epimerase: HLI_15170.
* D-Glucose 1-phosphate => ADP-glucose. ATP + D-Glucose 1-phosphate <=> Diphosphate + ADP-glucose (R00948, EC 2.7.7.27). Catalysed by glucose-1-phosphate adenylyltransferase: HLI_12930, glgD (HLI_12935).
* alpha-D-Glucose 6-phosphate <=> D-Fructose 6-phosphate (R13199, EC 5.3.1.9). Catalysed by glucose-6-phosphate isomerase: HLI_17430.
* UDP-glucose => UDP-6-sulfoquinovose. UDP-glucose + Sulfite <=> UDP-6-sulfoquinovose + H2O (R05775, EC 3.13.1.1). Catalysed by UDP-sulfoquinovose synthase: HLI_01025.
* D-Fructose => D-Fructose 6-phosphate. ATP + D-Fructose <=> ADP + D-Fructose 6-phosphate (R00760, EC 2.7.1.4). Catalysed by fructokinase: HLI_13885.

[Modules complete in this genome]
* UDP-Glc biosynthesis, Glc => UDP-Glc (M00549)
* UDP-GlcNAc biosynthesis, prokaryotes, Fru-6P => UDP-GlcNAc (M00909)
* UDP-MurNAc biosynthesis, Fru-6P => UDP-MurNAc (M00995)
* UDP-ManNAcA biosynthesis, UDP-GlcNAc => UDP-ManNAcA (M01014)
